# Alanine, aspartate and glutamate metabolism - Cronobacter sakazakii Sp291
KEGG pathway csz00250
Organism: Cronobacter sakazakii Sp291 (Prokaryotes > Bacteria > Enterobacteria > Cronobacter)
Projected from a reference pathway through KEGG orthologs, so not all of it need apply to this organism.
Class: Metabolism > Amino acid metabolism

GABA (gamma-Aminobutyrate) shunt (module M00027, partly present):
1. L-Glutamate => 4-Aminobutanoate. Reaction R00261. No gene is listed for this step.
2. 4-Aminobutanoate <=> Succinate semialdehyde. 4-Aminobutanoate + 2-Oxoglutarate <=> Succinate semialdehyde + L-Glutamate (R01648, EC 2.6.1.19). Catalysed by 4-aminobutyrate aminotransferase: CSSP291_19715; 4-aminobutyrate aminotransferase / (S)-3-amino-2-methylpropionate transaminase / 5-aminovalerate transaminase: CSSP291_05725.
3. Succinate semialdehyde => Succinate. Succinate semialdehyde + NAD+ + H2O <=> Succinate + NADH + H+ (R00713, EC 1.2.1.16, 1.2.1.24). Catalysed by succinate-semialdehyde dehydrogenase / glutarate-semialdehyde dehydrogenase: CSSP291_16845; succinate-semialdehyde dehydrogenase: CSSP291_08700. Alternatively: Succinate semialdehyde + NADP+ + H2O <=> Succinate + NADPH + H+ (R00714, EC 1.2.1.16, 1.2.1.79). Catalysed by succinate-semialdehyde dehydrogenase / glutarate-semialdehyde dehydrogenase: CSSP291_16845; succinate-semialdehyde dehydrogenase: CSSP291_08700.

Further reactions:
* L-Glutamate <=> Ammonia + 2-Oxoglutarate. L-Glutamate + NADP+ + H2O <=> 2-Oxoglutarate + Ammonia + NADPH + H+ (R00248, EC 1.4.1.13). Catalysed by glutamate synthase (NADPH) large chain: gltB (CSSP291_16740); glutamate synthase (NADPH) small chain: gltD (CSSP291_16745).
* L-Glutamine + 2-Oxoglutarate => L-Glutamate. 2 L-Glutamate + NADP+ <=> L-Glutamine + 2-Oxoglutarate + NADPH + H+ (R00114, EC 1.4.1.13). Catalysed by glutamate synthase (NADPH) large chain: gltB; glutamate synthase (NADPH) small chain: gltD.
* L-Glutamate => L-Glutamine. ATP + L-Glutamate + Ammonia <=> ADP + Orthophosphate + L-Glutamine (R00253, EC 6.3.1.2). Catalysed by glutamine synthetase: glnA (CSSP291_18755).
* L-Glutamine => Ammonia + L-Glutamate. L-Glutamine + H2O <=> L-Glutamate + Ammonia (R00256, EC 3.5.1.2, 6.3.5.5). Catalysed by glutaminase: CSSP291_08710; carbamoyl-phosphate synthase large subunit: carB (CSSP291_15265); carbamoyl-phosphate synthase small subunit: CSSP291_15270.
* L-Glutamine => Carbamoyl phosphate. 2 ATP + L-Glutamine + HCO3- + H2O <=> 2 ADP + Orthophosphate + L-Glutamate + Carbamoyl phosphate (R00575, EC 6.3.5.5). Catalysed by carbamoyl-phosphate synthase large subunit: carB; carbamoyl-phosphate synthase small subunit: CSSP291_15270.
* 2-Oxoglutaramate => 2-Oxoglutarate. 2-Oxoglutaramate + H2O <=> 2-Oxoglutarate + Ammonia (R00269, EC 3.5.1.3). Catalysed by omega-amidase: CSSP291_14455.
* L-Glutamine => D-Glucosamine 6-phosphate. L-Glutamine + D-Fructose 6-phosphate <=> L-Glutamate + D-Glucosamine 6-phosphate (R00768, EC 2.6.1.16). Catalysed by glutamine---fructose-6-phosphate transaminase (isomerizing): CSSP291_18550.
* L-Glutamine => 5-Phosphoribosylamine. 5-Phosphoribosylamine + Diphosphate + L-Glutamate <=> L-Glutamine + 5-Phospho-alpha-D-ribose 1-diphosphate + H2O (R01072, EC 2.4.2.14). Catalysed by amidophosphoribosyltransferase: CSSP291_04585.
* (S)-1-Pyrroline-5-carboxylate <=> L-Glutamate. (S)-1-Pyrroline-5-carboxylate + NAD+ + 2 H2O <=> L-Glutamate + NADH + H+ (R00707, EC 1.2.1.88). Catalysed by RHH-type transcriptional regulator, proline utilization regulon repressor / proline dehydrogenase / delta 1-pyrroline-5-carboxylate dehydrogenase: putA (CSSP291_10985).
* (S)-1-Pyrroline-5-carboxylate <=> L-Glutamate. (S)-1-Pyrroline-5-carboxylate + NADP+ + 2 H2O <=> L-Glutamate + NADPH + H+ (R00708, EC 1.2.1.88). Catalysed by RHH-type transcriptional regulator, proline utilization regulon repressor / proline dehydrogenase / delta 1-pyrroline-5-carboxylate dehydrogenase: putA.
* L-Alanine <=> Pyruvate. L-Alanine + 2-Oxoglutarate <=> Pyruvate + L-Glutamate (R00258, EC 2.6.1.2). Catalysed by alanine-synthesizing transaminase: CSSP291_04705.
* 2-Oxosuccinamate => Oxaloacetate. 2-Oxosuccinamate + H2O <=> Oxaloacetate + Ammonia (R00348, EC 3.5.1.3). Catalysed by omega-amidase: CSSP291_14455.
* L-Aspartate <=> Oxaloacetate. L-Aspartate + 2-Oxoglutarate <=> Oxaloacetate + L-Glutamate (R00355, EC 2.6.1.1). Catalysed by aspartate aminotransferase: CSSP291_11255.
* L-Aspartate => Oxaloacetate. L-Aspartate + H2O + Oxygen <=> Oxaloacetate + Ammonia + Hydrogen peroxide (R00357, EC 1.4.3.16). Catalysed by L-aspartate oxidase: CSSP291_03380.
* L-Aspartate => L-Asparagine. ATP + L-Aspartate + Ammonia <=> AMP + Diphosphate + L-Asparagine (R00483, EC 6.3.1.1). Catalysed by aspartate--ammonia ligase: CSSP291_18625.
* L-Asparagine => L-Aspartate. L-Asparagine + H2O <=> L-Aspartate + Ammonia (R00485, EC 3.5.1.1). Catalysed by L-asparaginase: ansA (CSSP291_10275).
* L-Aspartate => Fumarate. L-Aspartate <=> Fumarate + Ammonia (R00490, EC 4.3.1.1). Catalysed by aspartate ammonia-lyase: aspA (CSSP291_00660).
* L-Aspartate <=> L-Asparagine. ATP + L-Aspartate + L-Glutamine + H2O <=> AMP + Diphosphate + L-Asparagine + L-Glutamate (R00578, EC 6.3.5.4). Catalysed by asparagine synthase (glutamine-hydrolysing): asnB (CSSP291_12605).
* L-Aspartate => N6-(1,2-Dicarboxyethyl)-AMP. GTP + IMP + L-Aspartate <=> GDP + Orthophosphate + N6-(1,2-Dicarboxyethyl)-AMP (R01135, EC 6.3.4.4). Catalysed by adenylosuccinate synthase: CSSP291_00830.
* N6-(1,2-Dicarboxyethyl)-AMP => Fumarate. N6-(1,2-Dicarboxyethyl)-AMP <=> Fumarate + AMP (R01083, EC 4.3.2.2). Catalysed by adenylosuccinate lyase: CSSP291_10480.
* L-Aspartate => N-Carbamoyl-L-aspartate. Carbamoyl phosphate + L-Aspartate <=> Orthophosphate + N-Carbamoyl-L-aspartate (R01397, EC 2.1.3.2). Catalysed by aspartate carbamoyltransferase catalytic subunit: pyrB (CSSP291_16160); aspartate carbamoyltransferase regulatory subunit: CSSP291_16165.
* L-Aspartate => N-(L-Arginino)succinate. ATP + L-Citrulline + L-Aspartate <=> AMP + Diphosphate + N-(L-Arginino)succinate (R01954, EC 6.3.4.5). Catalysed by argininosuccinate synthase: CSSP291_17595.
* N-(L-Arginino)succinate => Fumarate. N-(L-Arginino)succinate <=> Fumarate + L-Arginine (R01086, EC 4.3.2.1). Catalysed by argininosuccinate lyase: CSSP291_17590.
